SRR9220388.asm1 (Gibbons-Lab/2021_microbiome_course_data): Glycerophospholipid metabolism (part 1 of 2)
Organism: an organism or community that the file does not name
163 reactions and 30 genes.
The model file names no subsystems; reactions are grouped by the subsystem or pathway that their identifiers have in BiGG, VMH, KEGG or MetaCyc, so a group may be only a fragment of its pathway.

1. 2 acyl acyl carrier protein glycerophospho glycerol acyltransferase  n C160 (2AACLPGT161)
   2-Acyl-sn-glycero-3-phosphoglycerol (n-C16:1) + Cis-hexadec-9-enoyl-[acyl-carrier protein] (n-C16:1) -> Acyl carrier protein + Phosphatidylglycerol (dihexadec-9-enoyl, n-C16:1)  (cytosol)
   Genes: k141_460_21

2. 2 acyl acyl carrier protein glycerophospho glycerol acyltransferase  n C160 (2AACLPPEAT161)
   2-Acyl-sn-glycero-3-phosphoethanolamine (n-C16:1) + Cis-hexadec-9-enoyl-[acyl-carrier protein] (n-C16:1) -> Acyl carrier protein + Phosphatidylethanolamine (dihexadec-9enoyl, n-C16:1)  (cytosol)
   Genes: k141_460_21

3. 2-acyl-glycerophospho-ethanolamine acyltransferase (n-C14:0) (2AGPEAT140)
   2-Acyl-sn-glycero-3-phosphoethanolamine (n-C14:0) + ATP + Tetradecanoate (n-C14:0) -> AMP + Phosphatidylethanolamine (ditetradecanoyl, n-C14:0) + Diphosphate  (cytosol)
   Genes: k141_460_20

4. 2-acyl-glycerophospho-ethanolamine acyltransferase (n-C16:0) (2AGPEAT160), EC 2.3.1.40
   2-Acyl-sn-glycero-3-phosphoethanolamine (n-C16:0) + ATP + Hexadecanoate (n-C16:0) -> AMP + Phosphatidylethanolamine (dihexadecanoyl, n-C16:0) + Diphosphate  (cytosol)
   Genes: k141_460_20

5. 2-acyl-glycerophospho-ethanolamine acyltransferase (n-C18:0) (2AGPEAT180), EC 2.3.1.40
   2-Acyl-sn-glycero-3-phosphoethanolamine (n-C18:0) + ATP + Octadecanoate (n-C18:0) -> AMP + Phosphatidylethanolamine (dioctadecanoyl, n-C18:0) + Diphosphate  (cytosol)
   Genes: k141_460_20

6. 2-acyl-glycerophospho-ethanolamine acyltransferase (n-C18:1) (2AGPEAT181)
   2-Acyl-sn-glycero-3-phosphoethanolamine (n-C18:1) + ATP + Octadecenoate (n-C18:1) -> AMP + Phosphatidylethanolamine (dioctadec-11-enoyl, n-C18:1) + Diphosphate  (cytosol)
   Genes: k141_460_20

7. 2-acyl-glycerophospho-glycerol acyltransferase (n-C14:0) (2AGPGAT140)
   2-Acyl-sn-glycero-3-phosphoglycerol (n-C14:0) + ATP + Tetradecanoate (n-C14:0) -> AMP + Phosphatidylglycerol (ditetradecanoyl, n-C14:0) + Diphosphate  (cytosol)
   Genes: k141_460_20

8. 2-acyl-glycerophospho-glycerol acyltransferase (n-C16:0) (2AGPGAT160)
   2-Acyl-sn-glycero-3-phosphoglycerol (n-C16:0) + ATP + Hexadecanoate (n-C16:0) -> AMP + Phosphatidylglycerol (dihexadecanoyl, n-C16:0) + Diphosphate  (cytosol)
   Genes: k141_460_20

9. Cardiolipin synthase (n-C16:0) (CLPNS160)
   2 Phosphatidylglycerol (dihexadecanoyl, n-C16:0) <-> Cardiolipin (tetrahexadecanoyl, n-C16:0) + Glycerol  (cytosol)
   Genes: k141_2541_69 or k141_3506_1

10. 2-acyl-glycerophospho-glycerol acyltransferase (n-C18:0) (2AGPGAT180)
   2-Acyl-sn-glycero-3-phosphoglycerol (n-C18:0) + ATP + Octadecanoate (n-C18:0) -> AMP + Phosphatidylglycerol (dioctadecanoyl, n-C18:0) + Diphosphate  (cytosol)
   Genes: k141_460_20

11. 2-acyl-glycerophospho-glycerol acyltransferase (n-C18:1) (2AGPGAT181)
   2-Acyl-sn-glycero-3-phosphoglycerol (n-C18:1) + ATP + Octadecenoate (n-C18:1) -> AMP + Phosphatidylglycerol (dioctadec-11-enoyl, n-C18:1) + Diphosphate  (cytosol)
   Genes: k141_460_20

12. Acyl-(acyl carrier protein):phosphate acyltransferase (C12:0) (ACPPAT120)
   Dodecanoyl-ACP (n-C12:0ACP) + H+ + Phosphate -> Acyl carrier protein + Dodecanoly-phosphate (n-C12:0)  (cytosol)
   Genes: k141_1037_40 or (k141_1037_40 and k141_1037_44)

13. Acyl-phosphate:glycerol-3-phosphate acyltransferase (C12:0) (APG3PAT120)
   Dodecanoly-phosphate (n-C12:0) + Glycerol 3-phosphate -> 1-dodecanoyl-sn-glycerol 3-phosphate + H+ + Phosphate  (cytosol)
   Genes: k141_2889_93

14. 1-tetradecanoyl-sn-glycerol 3-phosphate O-acyltransferase (n-C12:0) (AGPAT120), EC 2.3.1.51
   1-dodecanoyl-sn-glycerol 3-phosphate + Dodecanoyl-ACP (n-C12:0ACP) -> Acyl carrier protein + 1,2-didodecanoyl-sn-glycerol 3-phosphate  (cytosol)
   Genes: k141_2889_50

15. CDP-diacylglycerol synthetase (n-C12:0) (DASYN120), EC 2.7.7.41
   CTP + H+ + 1,2-didodecanoyl-sn-glycerol 3-phosphate -> CDP-1,2-didodecanoylglycerol + Diphosphate  (cytosol)
   Genes: k141_2153_34 or k141_64_18

16. CDP-Diacylglycerol pyrophostatase (n-C12:0) (CDAPPA120), EC 3.6.1.26
   CDP-1,2-didodecanoylglycerol + H2O -> CMP + 2 H+ + 1,2-didodecanoyl-sn-glycerol 3-phosphate  (cytosol)
   Genes: k141_2177_70

17. Phosphatidate phosphatase (n-C12:0) (PAPA120)
   H2O + 1,2-didodecanoyl-sn-glycerol 3-phosphate -> 1,2-Diacyl-sn-glycerol (didodecanoyl, n-C12:0) + Phosphate  (cytosol)
   Genes: k141_316_63

18. Diacylglycerol kinase (n-C12:0) (DAGK120)
   1,2-Diacyl-sn-glycerol (didodecanoyl, n-C12:0) + ATP -> ADP + H+ + 1,2-didodecanoyl-sn-glycerol 3-phosphate  (cytosol)
   Genes: k141_2234_97

19. Phosphatidylglycerol synthase (n-C12:0) (PGSA120), EC 2.7.8.5
   CDP-1,2-didodecanoylglycerol + Glycerol 3-phosphate -> CMP + H+ + Phosphatidylglycerophosphate (didodecanoyl, n-C12:0)  (cytosol)
   Genes: k141_456_9

20. Phosphatidylglycerol phosphate phosphatase (n-C14:0) (PGPP120), EC 3.1.3.27
   H2O + Phosphatidylglycerophosphate (didodecanoyl, n-C12:0) -> Phosphatidylglycerol (didodecanoyl, n-C12:0) + Phosphate  (cytosol)
   Genes: k141_2953_82 or k141_316_63

21. Phosphatidylserine syntase (n-C12:0) (PSSA120), EC 2.7.8.8
   CDP-1,2-didodecanoylglycerol + L-Serine -> CMP + H+ + Phosphatidylserine (didodecanoyl, n-C12:0)  (cytosol)
   Genes: k141_1644_44

22. Phosphatidylserine decarboxylase (n-C12:0) (PSD120), EC 4.1.1.65
   H+ + Phosphatidylserine (didodecanoyl, n-C12:0) -> CO2 + Phosphatidylethanolamine (didodecanoyl, n-C12:0)  (cytosol)
   Genes: k141_1500_27

23. Acylphosphatase (C12:0) (APH120)
   Dodecanoly-phosphate (n-C12:0) + H2O -> Dodecanoate (n-C12:0) + 2 H+ + Phosphate  (cytosol)
   Genes: k141_434_68

24. 2-acyl-glycerophospho-ethanolamine acyltransferase (n-C12:0) (2AGPEAT120)
   2-Acyl-sn-glycero-3-phosphoethanolamine (n-C12:0) + ATP + Dodecanoate (n-C12:0) -> AMP + Phosphatidylethanolamine (didodecanoyl, n-C12:0) + Diphosphate  (cytosol)
   Genes: k141_460_20

25. 2-acyl-glycerophospho-glycerol acyltransferase (n-C12:0) (2AGPGAT120)
   2-Acyl-sn-glycero-3-phosphoglycerol (n-C12:0) + ATP + Dodecanoate (n-C12:0) -> AMP + Phosphatidylglycerol (didodecanoyl, n-C12:0) + Diphosphate  (cytosol)
   Genes: k141_460_20

26. Acyl-(acyl carrier protein):phosphate acyltransferase (C14:1) (ACPPAT141)
   H+ + Phosphate + Cis-tetradec-7-enoyl-[acyl-carrier protein] (n-C14:1) -> Acyl carrier protein + Tetradecanoyl-phosphate (n-C14:1)  (cytosol)
   Genes: k141_1037_40 or (k141_1037_40 and k141_1037_44)

27. Acyl-phosphate:glycerol-3-phosphate acyltransferase (C14:1) (APG3PAT141)
   Glycerol 3-phosphate + Tetradecanoyl-phosphate (n-C14:1) -> 1-tetradec-7-enoyl-sn-glycerol 3-phosphate + H+ + Phosphate  (cytosol)
   Genes: k141_2889_93

28. 1-tetradec-7-enoyl-sn-glycerol 3-phosphate O-acyltransferase (n-C14:1) (AGPAT141), EC 2.3.1.51
   1-tetradec-7-enoyl-sn-glycerol 3-phosphate + Cis-tetradec-7-enoyl-[acyl-carrier protein] (n-C14:1) -> Acyl carrier protein + 1,2-ditetradec-7-enoyl-sn-glycerol 3-phosphate  (cytosol)
   Genes: k141_2889_50

29. CDP-diacylglycerol synthetase (n-C14:1) (DASYN141), EC 2.7.7.41
   CTP + H+ + 1,2-ditetradec-7-enoyl-sn-glycerol 3-phosphate -> CDP-1,2-ditetradec-7-enoylglycerol + Diphosphate  (cytosol)
   Genes: k141_2153_34 or k141_64_18

30. CDP-Diacylglycerol pyrophostatase (n-C14:1) (CDAPPA141), EC 3.6.1.26
   CDP-1,2-ditetradec-7-enoylglycerol + H2O -> CMP + 2 H+ + 1,2-ditetradec-7-enoyl-sn-glycerol 3-phosphate  (cytosol)
   Genes: k141_2177_70

31. Phosphatidate phosphatase (n-C14:1) (PAPA141)
   H2O + 1,2-ditetradec-7-enoyl-sn-glycerol 3-phosphate -> 1,2-Diacyl-sn-glycerol (ditetradec-7-enoyl, n-C14:1) + Phosphate  (cytosol)
   Genes: k141_316_63

32. Diacylglycerol kinase (n-C14:1) (DAGK141)
   1,2-Diacyl-sn-glycerol (ditetradec-7-enoyl, n-C14:1) + ATP -> ADP + H+ + 1,2-ditetradec-7-enoyl-sn-glycerol 3-phosphate  (cytosol)
   Genes: k141_2234_97

33. Phosphatidylglycerol synthase (n-C14:1) (PGSA141)
   CDP-1,2-ditetradec-7-enoylglycerol + Glycerol 3-phosphate -> CMP + H+ + Phosphatidylglycerophosphate (ditetradec-7-enoyl, n-C14:1)  (cytosol)
   Genes: k141_456_9

34. Phosphatidylglycerol phosphate phosphatase (n-C14:1) (PGPP141)
   H2O + Phosphatidylglycerophosphate (ditetradec-7-enoyl, n-C14:1) -> Phosphatidylglycerol (ditetradec-7-enoyl, n-C14:1) + Phosphate  (cytosol)
   Genes: k141_2953_82 or k141_316_63

35. Phosphatidylserine syntase (n-C14:1) (PSSA141)
   CDP-1,2-ditetradec-7-enoylglycerol + L-Serine -> CMP + H+ + Phosphatidylserine (ditetradec-7-enoyl, n-C14:1)  (cytosol)
   Genes: k141_1644_44

36. Phosphatidylserine decarboxylase (n-C14:1) (PSD141)
   H+ + Phosphatidylserine (ditetradec-7-enoyl, n-C14:1) -> CO2 + Phosphatidylethanolamine (ditetradec-7-enoyl, n-C14:1)  (cytosol)
   Genes: k141_1500_27

37. Acylphosphatase (C14:1) (APH141)
   H2O + Tetradecanoyl-phosphate (n-C14:1) -> 2 H+ + Phosphate + Tetradecenoate (n-C14:1)  (cytosol)
   Genes: k141_434_68

38. 2-acyl-glycerophospho-ethanolamine acyltransferase (n-C14:1) (2AGPEAT141)
   2-Acyl-sn-glycero-3-phosphoethanolamine (n-C14:1) + ATP + Tetradecenoate (n-C14:1) -> AMP + Phosphatidylethanolamine (ditetradec-7-enoyl, n-C14:1) + Diphosphate  (cytosol)
   Genes: k141_460_20

39. 2-acyl-glycerophospho-glycerol acyltransferase (n-C14:1) (2AGPGAT141)
   2-Acyl-sn-glycero-3-phosphoglycerol (n-C14:1) + ATP + Tetradecenoate (n-C14:1) -> AMP + Phosphatidylglycerol (ditetradec-7-enoyl, n-C14:1) + Diphosphate  (cytosol)
   Genes: k141_460_20

40. Acyl-(acyl carrier protein):phosphate acyltransferase (C16:1) (ACPPAT161)
   H+ + Cis-hexadec-9-enoyl-[acyl-carrier protein] (n-C16:1) + Phosphate -> Acyl carrier protein + Hexadecanoyl-phosphate (n-C16:1)  (cytosol)
   Genes: k141_1037_40 or (k141_1037_40 and k141_1037_44)

41. Acyl-phosphate:glycerol-3-phosphate acyltransferase (C16:1) (APG3PAT161)
   Glycerol 3-phosphate + Hexadecanoyl-phosphate (n-C16:1) -> 1-hexadec-9-enoyl-sn-glycerol 3-phosphate + H+ + Phosphate  (cytosol)
   Genes: k141_2889_93

42. 1-hexadec-7-enoyl-sn-glycerol 3-phosphate O-acyltransferase (n-C16:1) (AGPAT161), EC 2.3.1.51
   1-hexadec-9-enoyl-sn-glycerol 3-phosphate + Cis-hexadec-9-enoyl-[acyl-carrier protein] (n-C16:1) -> Acyl carrier protein + 1,2-dihexadec-9-enoyl-sn-glycerol 3-phosphate  (cytosol)
   Genes: k141_2889_50

43. CDP-diacylglycerol synthetase (n-C16:1) (DASYN161), EC 2.7.7.41
   CTP + H+ + 1,2-dihexadec-9-enoyl-sn-glycerol 3-phosphate -> CDP-1,2-dihexadec-9-enoylglycerol + Diphosphate  (cytosol)
   Genes: k141_2153_34 or k141_64_18

44. CDP-Diacylglycerol pyrophostatase (n-C16:1) (CDAPPA161), EC 3.6.1.26
   CDP-1,2-dihexadec-9-enoylglycerol + H2O -> CMP + 2 H+ + 1,2-dihexadec-9-enoyl-sn-glycerol 3-phosphate  (cytosol)
   Genes: k141_2177_70

45. Phosphatidate phosphatase (n-C16:1) (PAPA161)
   H2O + 1,2-dihexadec-9-enoyl-sn-glycerol 3-phosphate -> 1,2-Diacyl-sn-glycerol (dihexadec-9-enoyl, n-C16:1) + Phosphate  (cytosol)
   Genes: k141_316_63

46. Diacylglycerol kinase (n-C16:1) (DAGK161)
   1,2-Diacyl-sn-glycerol (dihexadec-9-enoyl, n-C16:1) + ATP -> ADP + H+ + 1,2-dihexadec-9-enoyl-sn-glycerol 3-phosphate  (cytosol)
   Genes: k141_2234_97

47. Phosphatidylglycerol synthase (n-C16:1) (PGSA161), EC 2.7.8.5
   CDP-1,2-dihexadec-9-enoylglycerol + Glycerol 3-phosphate -> CMP + H+ + Phosphatidylglycerophosphate (dihexadec-9-enoyl, n-C16:1)  (cytosol)
   Genes: k141_456_9

48. Phosphatidylglycerol phosphate phosphatase (n-C16:1) (PGPP161), EC 3.1.3.27
   H2O + Phosphatidylglycerophosphate (dihexadec-9-enoyl, n-C16:1) -> Phosphatidylglycerol (dihexadec-9-enoyl, n-C16:1) + Phosphate  (cytosol)
   Genes: k141_2953_82 or k141_316_63

49. Phosphatidylserine syntase (n-C16:1) (PSSA161), EC 2.7.8.8
   CDP-1,2-dihexadec-9-enoylglycerol + L-Serine -> CMP + H+ + Phosphatidylserine (dihexadec-9-enoyl, n-C16:1)  (cytosol)
   Genes: k141_1644_44

50. Phosphatidylserine decarboxylase (n-C16:1) (PSD161), EC 4.1.1.65
   H+ + Phosphatidylserine (dihexadec-9-enoyl, n-C16:1) -> CO2 + Phosphatidylethanolamine (dihexadec-9enoyl, n-C16:1)  (cytosol)
   Genes: k141_1500_27

51. Acylphosphatase (C16:1) (APH161)
   H2O + Hexadecanoyl-phosphate (n-C16:1) -> 2 H+ + Hexadecenoate (n-C16:1) + Phosphate  (cytosol)
   Genes: k141_434_68

52. 2-acyl-glycerophospho-ethanolamine acyltransferase (n-C16:1) (2AGPEAT161)
   2-Acyl-sn-glycero-3-phosphoethanolamine (n-C16:1) + ATP + Hexadecenoate (n-C16:1) -> AMP + Phosphatidylethanolamine (dihexadec-9enoyl, n-C16:1) + Diphosphate  (cytosol)
   Genes: k141_460_20

53. 2-acyl-glycerophospho-glycerol acyltransferase (n-C16:1) (2AGPGAT161)
   2-Acyl-sn-glycero-3-phosphoglycerol (n-C16:1) + ATP + Hexadecenoate (n-C16:1) -> AMP + Phosphatidylglycerol (dihexadec-9-enoyl, n-C16:1) + Diphosphate  (cytosol)
   Genes: k141_460_20

54. Aldose reductase (acetol) (ALR4x)
   Acetol cytosol + H+ + NADH -> (R)-Propane-1,2-diol + NAD+  (cytosol)
   Genes: k141_2013_15

55. Glycerophosphodiester phosphodiesterase (Glycerophosphocholine) (GPDDA1), EC 3.1.4.2, 3.1.4.46
   Sn-Glycero-3-phosphocholine + H2O -> Choline + Glycerol 3-phosphate + H+  (cytosol)
   Genes: k141_1012_35 or k141_308_13

56. Glycerol-3-phosphate acyltransferase (C12:0) (G3PAT120), EC 2.3.1.15
   Dodecanoyl-ACP (n-C12:0ACP) + Glycerol 3-phosphate -> 1-dodecanoyl-sn-glycerol 3-phosphate + Acyl carrier protein  (cytosol)
   Genes: k141_1037_40 or k141_2234_98 or (k141_1037_44 and k141_2234_98)

57. Glycerol-3-phosphate acyltransferase (C14:1) (G3PAT141), EC 2.3.1.15
   Glycerol 3-phosphate + Cis-tetradec-7-enoyl-[acyl-carrier protein] (n-C14:1) -> 1-tetradec-7-enoyl-sn-glycerol 3-phosphate + Acyl carrier protein  (cytosol)
   Genes: k141_2234_98 or (k141_1037_44 and k141_2234_98)

58. Glycerol-3-phosphate acyltransferase (C16:1) (G3PAT161), EC 2.3.1.15
   Glycerol 3-phosphate + Cis-hexadec-9-enoyl-[acyl-carrier protein] (n-C16:1) -> 1-hexadec-9-enoyl-sn-glycerol 3-phosphate + Acyl carrier protein  (cytosol)
   Genes: k141_1037_40 or k141_2234_98 or (k141_1037_44 and k141_2234_98)

59. Glycerol 3 phosphate dehydrogenase  NAD (G3PD1ir), EC 1.1.1.8, 1.1.1.94
   Dihydroxyacetone phosphate + H+ + NADH <-> Glycerol 3-phosphate + NAD+  (cytosol)
   Genes: k141_655_15

60. Glycerol 3 phosphate dehydrogenase  menaquinone 7 (G3PD4)
   Glycerol 3-phosphate + Menaquinone 7 -> Dihydroxyacetone phosphate + Menaquinol 7  (cytosol)
   Genes: k141_1012_64

61. Phosphatidylglycerol synthase (n-C14:0) (PGSA140)
   CDP-1,2-ditetradecanoylglycerol + Glycerol 3-phosphate -> CMP + H+ + Phosphatidylglycerophosphate (ditetradecanoyl, n-C14:0)  (cytosol)
   Genes: k141_456_9

62. Phosphatidylglycerol phosphate phosphatase (n-C14:0) (PGPP140)
   H2O + Phosphatidylglycerophosphate (ditetradecanoyl, n-C14:0) -> Phosphatidylglycerol (ditetradecanoyl, n-C14:0) + Phosphate  (cytosol)
   Genes: k141_2953_82 or k141_316_63

63. Phosphatidylglycerol synthase (n-C16:0) (PGSA160), EC 2.7.8.5
   CDP-1,2-dihexadecanoylglycerol + Glycerol 3-phosphate -> CMP + H+ + Phosphatidylglycerophosphate (dihexadecanoyl, n-C16:0)  (cytosol)
   Genes: k141_456_9

64. Phosphatidylglycerol phosphate phosphatase (n-C16:0) (PGPP160), EC 3.1.3.27
   H2O + Phosphatidylglycerophosphate (dihexadecanoyl, n-C16:0) -> Phosphatidylglycerol (dihexadecanoyl, n-C16:0) + Phosphate  (cytosol)
   Genes: k141_2953_82 or k141_316_63

65. Phosphatidylglycerol synthase (n-C18:0) (PGSA180), EC 2.7.8.5
   CDP-1,2-dioctadecanoylglycerol + Glycerol 3-phosphate -> CMP + H+ + Phosphatidylglycerophosphate (dioctadecanoyl, n-C18:0)  (cytosol)
   Genes: k141_456_9

66. Phosphatidylglycerol phosphate phosphatase (n-C18:0) (PGPP180), EC 3.1.3.27
   H2O + Phosphatidylglycerophosphate (dioctadecanoyl, n-C18:0) -> Phosphatidylglycerol (dioctadecanoyl, n-C18:0) + Phosphate  (cytosol)
   Genes: k141_2953_82 or k141_316_63

67. Phosphatidylglycerol synthase (n-C18:1) (PGSA181), EC 2.7.8.5
   CDP-1,2-dioctadec-11-enoylglycerol + Glycerol 3-phosphate -> CMP + H+ + Phosphatidylglycerophosphate (dioctadec-11-enoyl, n-C18:1)  (cytosol)
   Genes: k141_456_9

68. Phosphatidylglycerol phosphate phosphatase (n-C18:1) (PGPP181), EC 3.1.3.27
   H2O + Phosphatidylglycerophosphate (dioctadec-11-enoyl, n-C18:1) -> Phosphatidylglycerol (dioctadec-11-enoyl, n-C18:1) + Phosphate  (cytosol)
   Genes: k141_2953_82 or k141_316_63

69. Glycerophosphodiester phosphodiesterase (Glycerophosphocholine) (GPDDA1pp), EC 3.1.4.2, 3.1.4.46
   Sn-Glycero-3-phosphocholine + H2O -> Choline + Glycerol 3-phosphate + H+  (periplasm)
   Genes: k141_308_13

70. Glycerophosphodiester phosphodiesterase (Glycerophosphoserine) (GPDDA3), EC 3.1.4.46
   Glycerophosphoserine + H2O -> Glycerol 3-phosphate + H+ + L-Serine  (cytosol)
   Genes: k141_1012_35 or k141_308_13

71. Glycerophosphodiester phosphodiesterase (Glycerophosphoserine) (GPDDA3pp), EC 3.1.4.46
   Glycerophosphoserine + H2O -> Glycerol 3-phosphate + H+ + L-Serine  (periplasm)
   Genes: k141_308_13

72. Glycerophosphodiester phosphodiesterase (Glycerophosphoinositol) (GPDDA5), EC 3.1.4.44
   Sn-Glycero-3-phospho-1-inositol + H2O -> Glycerol 3-phosphate + H+ + Myo-Inositol  (cytosol)
   Genes: k141_1012_35 or k141_308_13

73. Glycerophosphodiester phosphodiesterase (Glycerophosphoinositol) (GPDDA5pp), EC 3.1.4.44
   Sn-Glycero-3-phospho-1-inositol + H2O -> Glycerol 3-phosphate + H+ + Myo-Inositol  (periplasm)
   Genes: k141_308_13

74. Lysophospholipase L2 (2-acylglycerophosphotidate, n-C12:0) (LPLIPAL2A120), EC 3.1.1.5
   2-dodecanoyl-sn-glycerol 3-phosphate + H2O -> Dodecanoate (n-C12:0) + Glycerol 3-phosphate + 2 H+  (cytosol)
   Genes: k141_1797_58

75. Lysophospholipase L2 (2-acylglycerophosphotidate, n-C14:1) (LPLIPAL2A141), EC 3.1.1.5
   2-tetradec-7-enoyl-sn-glycerol 3-phosphate + H2O -> Glycerol 3-phosphate + 2 H+ + Tetradecenoate (n-C14:1)  (cytosol)
   Genes: k141_1797_58

76. Lysophospholipase L2 (2-acylglycerophosphotidate, n-C16:1) (LPLIPAL2A161)
   2-hexadec-9-enoyl-sn-glycerol 3-phosphate + H2O -> Glycerol 3-phosphate + 2 H+ + Hexadecenoate (n-C16:1)  (cytosol)
   Genes: k141_1797_58

77. Lysophospholipase L2 (2-acylglycerophosphoethanolamine, n-C12:0) (LPLIPAL2E120)
   2-Acyl-sn-glycero-3-phosphoethanolamine (n-C12:0) + H2O -> Dodecanoate (n-C12:0) + Sn-Glycero-3-phosphoethanolamine + H+  (cytosol)
   Genes: k141_1797_58

78. Glycerophosphodiester phosphodiesterase (Glycerophosphoethanolamine) (GPDDA2), EC 3.1.4.2, 3.1.4.46
   Sn-Glycero-3-phosphoethanolamine + H2O -> Ethanolamine + Glycerol 3-phosphate + H+  (cytosol)
   Genes: k141_1012_35 or k141_308_13

79. Lysophospholipase L2 (2-acylglycerophosphoethanolamine, n-C14:1) (LPLIPAL2E141)
   2-Acyl-sn-glycero-3-phosphoethanolamine (n-C14:1) + H2O -> Sn-Glycero-3-phosphoethanolamine + H+ + Tetradecenoate (n-C14:1)  (cytosol)
   Genes: k141_1797_58

80. Lysophospholipase L2 (2-acylglycerophosphoethanolamine, n-C16:1) (LPLIPAL2E161)
   2-Acyl-sn-glycero-3-phosphoethanolamine (n-C16:1) + H2O -> Sn-Glycero-3-phosphoethanolamine + H+ + Hexadecenoate (n-C16:1)  (cytosol)
   Genes: k141_1797_58

81. Lysophospholipase L2 (2-acylglycerophosphoglycerol, n-C12:0) (LPLIPAL2G120)
   2-Acyl-sn-glycero-3-phosphoglycerol (n-C12:0) + H2O -> Dodecanoate (n-C12:0) + Glycerophosphoglycerol + H+  (cytosol)
   Genes: k141_1797_58

82. Glycerophosphodiester phosphodiesterase (Glycerophosphoglycerol) (GPDDA4), EC 3.1.4.46
   Glycerophosphoglycerol + H2O -> Glycerol 3-phosphate + Glycerol + H+  (cytosol)
   Genes: k141_1012_35 or k141_308_13

83. Lysophospholipase L2 (2-acylglycerophosphoglycerol, n-C14:1) (LPLIPAL2G141)
   2-Acyl-sn-glycero-3-phosphoglycerol (n-C14:1) + H2O -> Glycerophosphoglycerol + H+ + Tetradecenoate (n-C14:1)  (cytosol)
   Genes: k141_1797_58